RNA polymerase - Nostoc sp. ATCC 53789
KEGG pathway nost03020
Organism: Nostoc sp. ATCC 53789 (Prokaryotes > Bacteria > Cyanobacteriota > Nostoc)
Derived from the reference map by orthology, which does not show that the pathway is active here.
Class: Genetic Information Processing > Transcription

## Genes
* rpoB (GJB62_08240): (GenBank) DNA-directed RNA polymerase subunit beta [K03043; EC 2.7.7.6]
* GJB62_08230: DNA-directed RNA polymerase subunit beta'' [K03046; EC 2.7.7.6]
* GJB62_08235: DNA-directed RNA polymerase subunit gamma [K03046; EC 2.7.7.6]
* GJB62_20760: DNA-directed RNA polymerase subunit alpha [K03040; EC 2.7.7.6]
* GJB62_32730: hypothetical protein [K03040; EC 2.7.7.6]
* GJB62_09895: DNA-directed RNA polymerase subunit omega [K03060; EC 2.7.7.6]
